MUC-GLYCAN DEG in an organism or community that the file does not name
Subsystem of bsubtilis (hollowjellyfish0405/GEM-Analysis-gapseq-AlphaGEM-Zebrafish), a genome-scale metabolic model of an organism or community that the file does not name. It holds 54 reactions and 3 genes.

1. chitobiose N-acetylglucosaminohydrolase (rxn00016_c0), EC 3.2.1.52, 3.2.1.29, 3.2.1.30
   H2O + Chitobiose → 2 N-Acetyl-D-glucosamine  (cytosol)
   Genes: sp_P40406_P40406

2. Galactosylglycerol galactohydrolase (rxn00819_c0), EC 3.2.1.22
   H2O + Galactosylglycerol → Glycerol + Galactose  (cytosol)
   Genes: sp_O34645_O34645

3. 3-O-alpha-D-Galactosyl-1D-myo-inositol galactohydrolase (rxn00890_c0), EC 3.2.1.22
   H2O + Galactinol → Galactose + L-Inositol  (cytosol)
   Genes: sp_O34645_O34645

4. Epimelibiose galactohydrolase (rxn00977_c0), EC 3.2.1.22
   H2O + Epimelibiose → Galactose + D-Mannose  (cytosol)
   Genes: sp_O34645_O34645

5. glycosyl hydrolase family 35 protein (rxn01228_c0), EC 3.2.1.23
   H2O + Lactose-6-phosphate → Phosphate + LACT  (cytosol)
   Genes: sp_O07012_O07012

6. Lactose galactohydrolase (rxn00816_c0), EC 3.2.1.23
   H2O + LACT → D-Glucose + Galactose  (cytosol)
   Genes: sp_O07012_O07012

7. Lactose galactohydrolase (rxn15230_c0), EC 3.2.1.23
   H2O + LACT → Galactose + ALPHA-D-GLUCOSE  (cytosol)
   Genes: sp_O07012_O07012

8. Lactose galactohydrolase (rxn32517_c0), EC 3.2.1.23
   H2O + LACT → beta D-Galactose + ALPHA-D-GLUCOSE  (cytosol)
   Genes: sp_O07012_O07012

9. Lactase (rxn38052_c0), EC 3.2.1.23
   H2O + LACT → beta-D-Glucose + beta D-Galactose  (cytosol)
   Genes: sp_O07012_O07012

10. Melibiitol galactohydrolase (rxn02093_c0), EC 3.2.1.22
   H2O + Melibiitol → Sorbitol + Galactose  (cytosol)
   Genes: sp_O34645_O34645

11. a-galactosidase (stachyose) (rxn02596_c0), EC 3.2.1.22
   H2O + Stachyose → Galactose + Melitose  (cytosol)
   Genes: sp_O34645_O34645

12. Raffinose galactohydrolase (rxn00818_c0), EC 3.2.1.22
   H2O + Melitose → Sucrose + Galactose  (cytosol)
   Genes: sp_O34645_O34645

13. Raffinose galactohydrolase (rxn15140_c0), EC 3.2.1.22
   H2O + Melitose → Sucrose + beta D-Galactose  (cytosol)
   Genes: sp_O34645_O34645

14. Raffinose galactohydrolase (rxn15141_c0), EC 3.2.1.22
   H2O + Melitose → Sucrose + alpha-D-Galactose  (cytosol)
   Genes: sp_O34645_O34645

15. alpha-galactosidase, putative / melibiase, putative / alpha-D-galactoside galactohydrolase, putative (rxn02822_c0), EC 3.2.1.22
   H2O + Digalactosylceramide ⇌ Galactose + Cerebroside  (cytosol)
   Genes: sp_O34645_O34645

16. alpha-galactosidase, putative / melibiase, putative / alpha-D-galactoside galactohydrolase, putative (rxn06701_c0), EC 3.2.1.22
   H2O + DGDG ⇌ Galactose + MGDG  (cytosol)
   Genes: sp_O34645_O34645

17. glycosyl hydrolase family 35 protein (rxn06751_c0), EC 3.2.1.23
   H2O + GM1 ⇌ Galactose + GM2  (cytosol)
   Genes: sp_O07012_O07012

18. N-Acetyl-D-galactosaminyl-(N-acetylneuraminyl)-D-galactosyl-D- glucosylceramide N-acetylhexosaminohydrolase (rxn06737_c0), EC 3.2.1.52, 3.2.1.29, 3.2.1.30
   H2O + GM2 → N-Acetyl-D-chondrosamine + GM3  (cytosol)
   Genes: sp_P40406_P40406

19. N-Acetyl-D-galactosaminyl-(N-acetylneuraminyl)-D-galactosyl-D- glucosylceramide N-acetylhexosaminohydrolase (rxn15478_c0), EC 3.2.1.52, 3.2.1.29, 3.2.1.30
   H2O + GM2 → GM3 + N-Acetyl-beta-D-galactosamine  (cytosol)
   Genes: sp_P40406_P40406

20. Trihexosylceramide N-acetylhexosaminohydrolase (rxn02922_c0), EC 3.2.1.52, 3.2.1.29, 3.2.1.30
   H2O + Globoside → N-Acetyl-D-chondrosamine + Trihexosylceramide  (cytosol)
   Genes: sp_P40406_P40406

21. 3-Ketolactose galactohydrolase (rxn03273_c0), EC 3.2.1.23
   H2O + 3-Ketolactose → beta-D-Glucose + 3-Keto-beta-D-galactose  (cytosol)
   Genes: sp_O07012_O07012

22. Gal-beta1->3GalNAc-beta1->4Gal-beta1->4Glc-beta1->1'Cer galactohydrolase (rxn03462_c0), EC 3.2.1.23
   H2O + GA1 → Galactose + GA2  (cytosol)
   Genes: sp_O07012_O07012

23. beta-D-Galactosyl-1,4-beta-D-glucosylceramide N-acetylhexosaminohydrolase (rxn02495_c0), EC 3.2.1.52, 3.2.1.29, 3.2.1.30
   H2O + GA2 → LacCer + N-Acetyl-D-chondrosamine  (cytosol)
   Genes: sp_P40406_P40406

24. beta-D-Galactosyl-1,4-beta-D-glucosylceramide galactohydrolase (rxn02409_c0), EC 3.2.1.23
   H2O + LacCer → beta D-Galactose + Glucocerebroside  (cytosol)
   Genes: sp_O07012_O07012

25. beta-D-Galactosyl-1,4-beta-D-glucosylceramide galactohydrolase (rxn11567_c0), EC 3.2.1.23
   H2O + LacCer → Galactose + Glucocerebroside  (cytosol)
   Genes: sp_O07012_O07012

26. R06099 (rxn15402_c0), EC 3.2.1.23
   H2O + LacCer → Glucocerebroside + alpha-D-Galactose  (cytosol)
   Genes: sp_O07012_O07012

27. beta-D-Galactosyl-1,4-beta-D-glucosylceramide N-acetylhexosaminohydrolase (rxn15406_c0), EC 3.2.1.52, 3.2.1.29, 3.2.1.30
   H2O + GA2 → LacCer + N-Acetyl-beta-D-galactosamine  (cytosol)
   Genes: sp_P40406_P40406

28. rxn03838 (rxn03838_c0), EC 3.2.1.22
   H2O + Manninotriose → Galactose + Melibiose  (cytosol)
   Genes: sp_O34645_O34645

29. melibiose galactohydrolase (rxn00817_c0), EC 3.2.1.22
   H2O + Melibiose → D-Glucose + Galactose  (cytosol)
   Genes: sp_O34645_O34645

30. alpha-D-galactosidase (rxn15138_c0), EC 3.2.1.22
   H2O + Melibiose → beta-D-Glucose + alpha-D-Galactose  (cytosol)
   Genes: sp_O34645_O34645

31. melibiose galactohydrolase (rxn15139_c0), EC 3.2.1.22
   H2O + Melibiose → ALPHA-D-GLUCOSE + alpha-D-Galactose  (cytosol)
   Genes: sp_O34645_O34645

32. Digalactosylceramide galactohydrolase (rxn11587_c0), EC 3.2.1.22
   H2O + Digalactosylceramide → Galactose + Cerebroside  (cytosol)
   Genes: sp_O34645_O34645

33. Digalactosyl-diacylglycerol galactohydrolase (rxn11609_c0), EC 3.2.1.22
   H2O + DGDG → Galactose + MGDG  (cytosol)
   Genes: sp_O34645_O34645

34. D-Galactosyl-N-acetyl-D-galactosaminyl-(N-acetylneuraminyl)-D- galactosyl-D-glucosylceramide galactohydrolase (rxn11612_c0), EC 3.2.1.23
   H2O + GM1 → Galactose + GM2  (cytosol)
   Genes: sp_O07012_O07012

35. chitobiose N-acetylglucosaminohydrolase (rxn15005_c0), EC 3.2.1.52, 3.2.1.29, 3.2.1.30
   H2O + Chitobiose → 2 N-Acetyl-beta-D-glucosamine  (cytosol)
   Genes: sp_P40406_P40406

36. Galactosylglycerol galactohydrolase (rxn15142_c0), EC 3.2.1.22
   H2O + Galactosylglycerol → Glycerol + beta D-Galactose  (cytosol)
   Genes: sp_O34645_O34645

37. Galactosylglycerol galactohydrolase (rxn15143_c0), EC 3.2.1.22
   H2O + Galactosylglycerol → Glycerol + alpha-D-Galactose  (cytosol)
   Genes: sp_O34645_O34645

38. 1-alpha-D-Galactosyl-myo-inositol galactohydrolase (rxn15152_c0), EC 3.2.1.22
   H2O + Galactinol → L-Inositol + beta D-Galactose  (cytosol)
   Genes: sp_O34645_O34645

39. 1-alpha-D-Galactosyl-myo-inositol galactohydrolase (rxn15153_c0), EC 3.2.1.22
   H2O + Galactinol → L-Inositol + alpha-D-Galactose  (cytosol)
   Genes: sp_O34645_O34645

40. Epimelibiose galactohydrolase (rxn15179_c0), EC 3.2.1.22
   H2O + Epimelibiose → alpha-D-Galactose + ALPHA-D-MANNOSE  (cytosol)
   Genes: sp_O34645_O34645

41. Melibiitol galactohydrolase (rxn15379_c0), EC 3.2.1.22
   H2O + Melibiitol → Sorbitol + beta D-Galactose  (cytosol)
   Genes: sp_O34645_O34645

42. Melibiitol galactohydrolase (rxn15380_c0), EC 3.2.1.22
   H2O + Melibiitol → Sorbitol + alpha-D-Galactose  (cytosol)
   Genes: sp_O34645_O34645

43. R03634 (rxn15417_c0), EC 3.2.1.22
   H2O + Stachyose → Melitose + beta D-Galactose  (cytosol)
   Genes: sp_O34645_O34645

44. R03634 (rxn15418_c0), EC 3.2.1.22
   H2O + Stachyose → Melitose + alpha-D-Galactose  (cytosol)
   Genes: sp_O34645_O34645

45. Digalactosylceramide galactohydrolase (rxn15444_c0), EC 3.2.1.22
   H2O + Digalactosylceramide → beta D-Galactose + Cerebroside  (cytosol)
   Genes: sp_O34645_O34645

46. Digalactosylceramide galactohydrolase (rxn15445_c0), EC 3.2.1.22
   H2O + Digalactosylceramide → Cerebroside + alpha-D-Galactose  (cytosol)
   Genes: sp_O34645_O34645

47. Trihexosylceramide N-acetylhexosaminohydrolase (rxn15451_c0), EC 3.2.1.52, 3.2.1.29, 3.2.1.30
   H2O + Globoside → Trihexosylceramide + N-Acetyl-beta-D-galactosamine  (cytosol)
   Genes: sp_P40406_P40406

48. Digalactosyl-diacylglycerol galactohydrolase (rxn15468_c0), EC 3.2.1.22
   H2O + 2,3-Di-O-acyl-1-O-(6-O-alpha-D-galactosyl-beta-D-galactosyl)-D- glycerol → beta D-Galactose + MGDG  (cytosol)
   Genes: sp_O34645_O34645

49. Digalactosyl-diacylglycerol galactohydrolase (rxn15469_c0), EC 3.2.1.22
   H2O + 2,3-Di-O-acyl-1-O-(6-O-alpha-D-galactosyl-beta-D-galactosyl)-D- glycerol → MGDG + alpha-D-Galactose  (cytosol)
   Genes: sp_O34645_O34645

50. D-Galactosyl-N-acetyl-D-galactosaminyl-(N-acetylneuraminyl)-D- galactosyl-D-glucosylceramide galactohydrolase (rxn15483_c0), EC 3.2.1.23
   H2O + GM1 → beta D-Galactose + GM2  (cytosol)
   Genes: sp_O07012_O07012

51. D-Galactosyl-N-acetyl-D-galactosaminyl-(N-acetylneuraminyl)-D- galactosyl-D-glucosylceramide galactohydrolase (rxn15484_c0), EC 3.2.1.23
   H2O + GM1 → GM2 + alpha-D-Galactose  (cytosol)
   Genes: sp_O07012_O07012

52. Gal-beta1->3GalNAc-beta1->4Gal-beta1->4Glc-beta1->1'Cer galactohydrolase (rxn15513_c0), EC 3.2.1.23
   H2O + GA1 → beta D-Galactose + GA2  (cytosol)
   Genes: sp_O07012_O07012

53. Gal-beta1->3GalNAc-beta1->4Gal-beta1->4Glc-beta1->1'Cer galactohydrolase (rxn15514_c0), EC 3.2.1.23
   H2O + GA1 → GA2 + alpha-D-Galactose  (cytosol)
   Genes: sp_O07012_O07012

54. R05549 (rxn15541_c0), EC 3.2.1.22
   H2O + Manninotriose → Melibiose + alpha-D-Galactose  (cytosol)
   Genes: sp_O34645_O34645

Genes: sp_P40406_P40406, sp_O07012_O07012, sp_O34645_O34645